Butirosin and neomycin biosynthesis in Erwinia pyrifoliae (strain Ep1/96)
Subsystem of Path2Models BMID000000140270, a genome-scale metabolic model of Erwinia pyrifoliae (strain Ep1/96). It holds 3 reactions and 3 genes.
The model assigns no subsystems; reactions are grouped by the KEGG pathway of their KEGG reaction, so a group may be only a fragment of its pathway. Arrows are two-way because the pipeline did not curate directions.

1. ATP:D-glucose 6-phosphotransferase (MNXR2720_i), EC 2.7.1.1, 2.7.1.2
   H(+) + beta-D-glucose 6-phosphate(2-) + ADP <=> ATP + D-glucopyranose  (intracellular)
   Genes: EpC_11620

2. FMNH2:NADP+ oxidoreductase (MNXR55424_i), EC 1.5.1.-, 1.5.1.29, 1.5.1.38, 1.5.1.39
   2 H(+) + flavin mononucleotide + NADPH <=> FMNH2 + NADP(+)  (intracellular)
   Genes: EpC_22480 or EpC_02310

3. FMNH2:NAD+ oxidoreductase (MNXR55427_i), EC 1.5.1.-, 1.5.1.29, 1.5.1.39, 1.5.1.41, 1.5.1.42
   2 H(+) + NADH(2-) + flavin mononucleotide <=> FMNH2 + NAD(+)  (intracellular)
   Genes: EpC_02310 or EpC_22480

Genes: EpC_11620, EpC_22480, EpC_02310